One subsystem of Generated by homology with MetaCyc database (JunGeng/Microbiota-D3), a genome-scale metabolic model of an organism or community that the file does not name: 4 reactions and 4 genes.

1. D-alanine-D-alanine ligase;D-alaninemdashD-alanine ligase;D-alanine--D-alanine ligase;D-alanine:D-alanine ligase, EC 6.3.2.4
   ATP + 2 D-alanine => ADP + D-alanyl-D-alanine + H+ + phosphate  (system)
   Genes: WP_015516048.1
   Rhea 11224; KEGG R01150

2. UDP-N-acetylglucosamine 1-carboxyvinyltransferase;UDP-N-acetylglucosamine enolpyruvyl transferase, EC 2.5.1.7
   phosphoenolpyruvate + UDP-N-acetyl-alpha-D-glucosamine => phosphate + UDP-N-acetyl-alpha-D-glucosamine-enolpyruvate  (system)
   Genes: WP_012741369.1
   Rhea 18682; KEGG R00660

3. UDP-N-acetylenolpyruvylglucosamine reductase;UDP-N-acetylenolpyruvoylglucosamine reductase, EC 1.3.1.98
   NADPH + H+ + UDP-N-acetyl-alpha-D-glucosamine-enolpyruvate => NADP+ + UDP-N-acetyl-alpha-D-muramate  (system)
   Genes: WP_012741599.1
   Rhea 12250; KEGG R03192

4. UDP-N-acetylmuramatemdashL-alanine ligase;UDP-N-acetylmuramate--L-alanine ligase;UDP-N-acetylmuramoyl--L-alanine ligase, EC 6.3.2.8
   ATP + L-alanine + UDP-N-acetyl-alpha-D-muramate => ADP + UDP-N-acetyl-alpha-D-muramoyl-L-alanine + H+ + phosphate  (system)
   Genes: WP_012741358.1
   Rhea 23373; KEGG R03193

Subsystem: UDP-N-acetylmuramoyl-pentapeptide biosynthesis III (meso-diaminopimelate containing)